Pantothenate and CoA biosynthesis in Lentilactobacillus buchneri NRRL B-30929
Subsystem of Lactobacillus buchneri NRRL B-30929 (Tjmoutinho/Lactobacillus), a genome-scale metabolic model of Lentilactobacillus buchneri NRRL B-30929. It holds 11 reactions and 9 genes.
The model file names no subsystems; reactions are grouped by the subsystem or pathway that their identifiers have in BiGG, VMH, KEGG or MetaCyc, so a group may be only a fragment of its pathway.

1. CoA:apo-[acyl-carrier-protein] pantetheinephosphotransferase (rxn06023_c), EC 2.7.8.-, 2.7.8.7
   CoA + apo-ACP <-> Adenosine 3-5-bisphosphate + ACP  (cytosol)
   Genes: 511437_._3_._peg_._1982

2. ATP:pantothenate 4'-phosphotransferase (rxn12510_c), EC 2.7.1.33
   ATP + PAN <-> ADP + H+ + 4-phosphopantothenate  (cytosol)
   Genes: 511437_._3_._peg_._1902 or 511437_._3_._peg_._1902

3. (R)-4'-Phosphopantothenate:L-cysteine ligase (rxn09177_c), EC 6.3.2.5
   CTP + L-Cysteine + 4-phosphopantothenate -> PPi + CMP + 2 H+ + (R)-4'-Phosphopantothenoyl-L-cysteine  (cytosol)
   Genes: 511437_._3_._peg_._1228

4. ATP:pantothenate 4'-phosphotransferase (rxn03047_c), EC 2.7.1.33
   ATP + N-Pantothenoylcysteine <-> ADP + H+ + (R)-4'-Phosphopantothenoyl-L-cysteine  (cytosol)
   Genes: 511437_._3_._peg_._1902

5. N-[(R)-4'-Phosphopantothenoyl]-L-cysteine carboxy-lyase (rxn02341_c), EC 4.1.1.36
   H+ + (R)-4'-Phosphopantothenoyl-L-cysteine -> CO2 + Phosphopantetheine  (cytosol)
   Genes: 511437_._3_._peg_._1228 and 511437_._3_._peg_._1228

6. ATP:pantetheine-4'-phosphate adenylyltransferase (rxn02175_c), EC 2.7.7.3
   ATP + Phosphopantetheine <-> PPi + Dephospho-CoA  (cytosol)
   Genes: 511437_._3_._peg_._831

7. ATP:dephospho-CoA 3'-phosphotransferase (rxn00100_c), EC 2.7.1.24
   ATP + Dephospho-CoA -> ADP + CoA + H+  (cytosol)
   Genes: 511437_._3_._peg_._1304

8. ATP:pantothenate 4'-phosphotransferase (rxn02128_c), EC 2.7.1.33, 2.7.1.34
   ATP + Pantetheine <-> ADP + H+ + Phosphopantetheine  (cytosol)
   Genes: 511437_._3_._peg_._1902

9. (R)-4'-Phosphopantothenate:L-cysteine ligase (rxn12512_c), EC 6.3.2.5, 6.3.2.51
   ATP + L-Cysteine + 4-phosphopantothenate -> PPi + AMP + 2 H+ + (R)-4'-Phosphopantothenoyl-L-cysteine  (cytosol)
   Genes: 511437_._3_._peg_._1228

10. (R)-Pantoate:NADP+ 2-oxidoreductase (rxn01790_c), EC 1.1.1.169
   NADP + Pantoate <-> NADPH + H+ + 2-Dehydropantoate  (cytosol)
   Genes: (511437_._3_._peg_._2156 or 511437_._3_._peg_._2399 or 511437_._3_._peg_._252) or (511437_._3_._peg_._2156 or 511437_._3_._peg_._2399 or 511437_._3_._peg_._252)

11. 5,10-Methylenetetrahydrofolate:3-methyl-2-oxobutanoate hydroxymethyltransferase (rxn00912_c), EC 2.1.2.11
   H2O + 3-Methyl-2-oxobutanoate + 5-10-Methylenetetrahydrofolate <-> Tetrahydrofolate + 2-Dehydropantoate  (cytosol)
   Genes: 511437_._3_._peg_._447